Pathway: Microbial metabolism in diverse environments - Pandoraea sp. NE5 (part 1 of 3)
KEGG pathway pann01120
Organism: Pandoraea sp. NE5 (Prokaryotes > Bacteria > Betaproteobacteria > Pandoraea)
Derived from the reference map by orthology, which does not show that the pathway is active here.
Class: Pathway map

## Benzoate degradation, benzoate => catechol / methylbenzoate => methylcatechol (module M00551, complete in this genome)
1) Benzoate <=> (1R,6S)-1,6-Dihydroxycyclohexa-2,4-diene-1-carboxylate. Benzoate + NADH + H+ + Oxygen <=> (1R,6S)-1,6-Dihydroxycyclohexa-2,4-diene-1-carboxylate + NAD+ (R05621, EC 1.14.12.10). Catalysed by benzoate/toluate 1,2-dioxygenase subunit alpha: PanNE5_25510; benzoate/toluate 1,2-dioxygenase subunit beta: PanNE5_25520; benzoate/toluate 1,2-dioxygenase reductase component: xylZ (PanNE5_25530).
2) (1R,6S)-1,6-Dihydroxycyclohexa-2,4-diene-1-carboxylate <=> Catechol. (1R,6S)-1,6-Dihydroxycyclohexa-2,4-diene-1-carboxylate + NAD+ <=> Catechol + NADH + CO2 + H+ (R00813, EC 1.3.1.25). Catalysed by dihydroxycyclohexadiene carboxylate dehydrogenase: benD (PanNE5_25540).
3) New starting compound: Toluate <=> cis-1,2-Dihydroxy-4-methylcyclohexa-3,5-diene-1-carboxylate. Toluate + Oxygen + NADH + H+ <=> cis-1,2-Dihydroxy-4-methylcyclohexa-3,5-diene-1-carboxylate + NAD+ (R05290, EC 1.14.12.-). Catalysed by benzoate/toluate 1,2-dioxygenase subunit alpha: PanNE5_25510; benzoate/toluate 1,2-dioxygenase subunit beta: PanNE5_25520; benzoate/toluate 1,2-dioxygenase reductase component: xylZ.
4) cis-1,2-Dihydroxy-4-methylcyclohexa-3,5-diene-1-carboxylate <=> 4-Methylcatechol. cis-1,2-Dihydroxy-4-methylcyclohexa-3,5-diene-1-carboxylate + NAD+ <=> 4-Methylcatechol + CO2 + NADH + H+ (R05292, EC 1.3.1.67). Catalysed by dihydroxycyclohexadiene carboxylate dehydrogenase: benD.
5) New starting compound: o-Toluate <=> 1,2-Dihydroxy-6-methylcyclohexa-3,5-dienecarboxylate. o-Toluate + Oxygen + NADH + H+ <=> 1,2-Dihydroxy-6-methylcyclohexa-3,5-dienecarboxylate + NAD+ (R05428, EC 1.14.12.-). Catalysed by benzoate/toluate 1,2-dioxygenase subunit alpha: PanNE5_25510; benzoate/toluate 1,2-dioxygenase subunit beta: PanNE5_25520; benzoate/toluate 1,2-dioxygenase reductase component: xylZ.
6) 1,2-Dihydroxy-6-methylcyclohexa-3,5-dienecarboxylate <=> 2,3-Dihydroxytoluene. 1,2-Dihydroxy-6-methylcyclohexa-3,5-dienecarboxylate + NAD+ <=> 2,3-Dihydroxytoluene + NADH + CO2 + H+ (R05314, EC 1.3.1.68). Catalysed by dihydroxycyclohexadiene carboxylate dehydrogenase: benD.
7) New starting compound: m-Methylbenzoate <=> 1,6-Dihydroxy-5-methylcyclohexa-2,4-dienecarboxylate. m-Methylbenzoate + NADH + Oxygen + H+ <=> 1,6-Dihydroxy-5-methylcyclohexa-2,4-dienecarboxylate + NAD+ (R05665, EC 1.14.12.-). Catalysed by benzoate/toluate 1,2-dioxygenase subunit alpha: PanNE5_25510; benzoate/toluate 1,2-dioxygenase subunit beta: PanNE5_25520; benzoate/toluate 1,2-dioxygenase reductase component: xylZ.
8) 1,6-Dihydroxy-5-methylcyclohexa-2,4-dienecarboxylate <=> 2,3-Dihydroxytoluene. 1,6-Dihydroxy-5-methylcyclohexa-2,4-dienecarboxylate + NAD+ <=> 2,3-Dihydroxytoluene + CO2 + NADH + H+ (R05309, EC 1.3.1.-). Catalysed by dihydroxycyclohexadiene carboxylate dehydrogenase: benD.

## Trans-cinnamate degradation, trans-cinnamate => acetyl-CoA (module M00545, complete in this genome)
1) trans-Cinnamate <=> cis-3-(3-Carboxyethenyl)-3,5-cyclohexadiene-1,2-diol. trans-Cinnamate + Oxygen + NADH + H+ <=> cis-3-(3-Carboxyethenyl)-3,5-cyclohexadiene-1,2-diol + NAD+ (R06783, EC 1.14.12.19). Catalysed by 3-phenylpropionate/trans-cinnamate dioxygenase ferredoxin reductase component: PanNE5_35450; 3-phenylpropionate/trans-cinnamate dioxygenase ferredoxin component: PanNE5_13770.
2) cis-3-(3-Carboxyethenyl)-3,5-cyclohexadiene-1,2-diol <=> trans-2,3-Dihydroxycinnamate. Reaction R06785. No gene is listed for this step.
3) From the substrate of step 1: trans-Cinnamate => trans-3-Hydroxycinnamate. Reaction R06781. No gene is listed for this step.
4) trans-3-Hydroxycinnamate <=> trans-2,3-Dihydroxycinnamate. trans-3-Hydroxycinnamate + Oxygen + NADH + H+ <=> trans-2,3-Dihydroxycinnamate + H2O + NAD+ (R06787, EC 1.14.13.127). Catalysed by 3-(3-hydroxy-phenyl)propionate hydroxylase: mhpA_1 (PanNE5_01390), PanNE5_07220, PanNE5_07960, PanNE5_10350, mhpA_2 (PanNE5_18640), mhpA_3 (PanNE5_18720), mhpA_4 (PanNE5_44210).
5) trans-2,3-Dihydroxycinnamate <=> 2-Hydroxy-6-ketononatrienedioate. trans-2,3-Dihydroxycinnamate + Oxygen <=> 2-Hydroxy-6-ketononatrienedioate (R06788, EC 1.13.11.16). Catalysed by 2,3-dihydroxyphenylpropionate 1,2-dioxygenase: mhpB_1 (PanNE5_01400), mhpB_2 (PanNE5_18670).
6) 2-Hydroxy-6-ketononatrienedioate <=> 2-Hydroxy-2,4-pentadienoate. 2-Hydroxy-6-ketononatrienedioate + H2O <=> 2-Hydroxy-2,4-pentadienoate + Fumarate (R06789, EC 3.7.1.14). Catalysed by 2-hydroxy-6-oxonona-2,4-dienedioate hydrolase: mhpC_1 (PanNE5_01430), mhpC_2 (PanNE5_18680).
7) 2-Hydroxy-2,4-pentadienoate <=> 4-Hydroxy-2-oxopentanoate. 2-Hydroxy-2,4-pentadienoate + H2O <=> 4-Hydroxy-2-oxopentanoate (R02601, EC 4.2.1.80). Catalysed by 2-keto-4-pentenoate hydratase: mhpD_1 (PanNE5_01410), mhpD_2 (PanNE5_04150), mhpD_3 (PanNE5_18690).
8) 4-Hydroxy-2-oxopentanoate <=> Acetaldehyde. Acetaldehyde + Pyruvate <=> 4-Hydroxy-2-oxopentanoate (R00750, EC 4.1.3.39). Catalysed by 4-hydroxy 2-oxovalerate aldolase: mhpE (PanNE5_00340).
9) Acetaldehyde <=> Acetyl-CoA. Acetaldehyde + CoA + NAD+ <=> Acetyl-CoA + NADH + H+ (R00228, EC 1.2.1.10). Catalysed by acetaldehyde dehydrogenase: mhpF (PanNE5_00350).

## Methylcitrate cycle (module M00982, complete in this genome)
1) Oxaloacetate + Propanoyl-CoA <=> 2-Methylcitrate. 2-Methylcitrate + CoA <=> Propanoyl-CoA + Oxaloacetate + H2O (R00931, EC 2.3.3.5). Catalysed by 2-methylcitrate synthase: prpC (PanNE5_30820).
2) 2-Methylcitrate <=> 2-Methyl-trans-aconitate. 2-Methylcitrate <=> 2-Methyl-trans-aconitate + H2O (R11263, EC 4.2.1.117). Catalysed by 2-methylcitrate dehydratase (2-methyl-trans-aconitate forming): acnM (PanNE5_30830).
3) 2-Methyl-trans-aconitate <=> (Z)-But-2-ene-1,2,3-tricarboxylate (R11264, EC 5.3.3.-). Catalysed by 2-methylaconitate isomerase: PanNE5_30840.
- Alternative to steps 2-3: 2-Methylcitrate <=> (Z)-But-2-ene-1,2,3-tricarboxylate. 2-Methylcitrate <=> (Z)-But-2-ene-1,2,3-tricarboxylate + H2O (R04424, EC 4.2.1.79). Catalysed by 2-methylcitrate dehydratase: prpD (PanNE5_30850).
4) (Z)-But-2-ene-1,2,3-tricarboxylate <=> (2S,3R)-3-Hydroxybutane-1,2,3-tricarboxylate. (2S,3R)-3-Hydroxybutane-1,2,3-tricarboxylate <=> (Z)-But-2-ene-1,2,3-tricarboxylate + H2O (R04425, EC 4.2.1.99). Catalysed by aconitate hydratase 2 / 2-methylisocitrate dehydratase: acnB (PanNE5_13300); aconitate hydratase A / 2-methylisocitrate dehydratase: acnA (PanNE5_01480), citB_2 (PanNE5_41920).
5) (2S,3R)-3-Hydroxybutane-1,2,3-tricarboxylate <=> Succinate. (2S,3R)-3-Hydroxybutane-1,2,3-tricarboxylate <=> Pyruvate + Succinate (R00409, EC 4.1.3.30). Catalysed by isocitrate/methylisocitrate lyase: PanNE5_38480, aceA (PanNE5_39450); methylisocitrate lyase: prpB (PanNE5_30810).
6) Succinate <=> Fumarate. Quinone + Succinate <=> Hydroquinone + Fumarate (R02164, EC 1.3.5.1). Catalysed by succinate dehydrogenase flavoprotein subunit: sdhA (PanNE5_41860); succinate dehydrogenase iron-sulfur subunit: sdhB-1 (PanNE5_40530), sdhB (PanNE5_41850); succinate dehydrogenase cytochrome b subunit: sdhC (PanNE5_41880); succinate dehydrogenase membrane anchor subunit: sdhD (PanNE5_41870).
7) Fumarate <=> (S)-Malate. (S)-Malate <=> Fumarate + H2O (R01082, EC 4.2.1.2). Catalysed by fumarate hydratase, class I: PanNE5_05040; fumarate hydratase, class II: fumC (PanNE5_14720).
8) (S)-Malate <=> Oxaloacetate. (S)-Malate + NAD+ <=> Oxaloacetate + NADH + H+ (R00342, EC 1.1.1.37). Catalysed by malate dehydrogenase: mdh (PanNE5_41900).

## Pentose phosphate pathway, non-oxidative phase, fructose-6P => ribose-5P (module M00007, complete in this genome)
1) D-Fructose 6-phosphate + D-Glyceraldehyde 3-phosphate <=> D-Erythrose 4-phosphate + D-Xylulose 5-phosphate (R01067, EC 2.2.1.1). Catalysed by transketolase: tktA (PanNE5_20430), PanNE5_36850, PanNE5_36860, PanNE5_43760, PanNE5_43770.
2) D-Erythrose 4-phosphate + D-Fructose 6-phosphate <=> Sedoheptulose 7-phosphate + D-Glyceraldehyde 3-phosphate. Sedoheptulose 7-phosphate + D-Glyceraldehyde 3-phosphate <=> D-Erythrose 4-phosphate + D-Fructose 6-phosphate (R08575, EC 2.2.1.2). Catalysed by transaldolase: tal (PanNE5_40150).
3) Sedoheptulose 7-phosphate + D-Glyceraldehyde 3-phosphate <=> D-Ribose 5-phosphate + D-Xylulose 5-phosphate (R01641, EC 2.2.1.1). Catalysed by transketolase: tktA, PanNE5_36850, PanNE5_36860, PanNE5_43760, PanNE5_43770.
4) D-Xylulose 5-phosphate <=> D-Ribulose 5-phosphate. D-Ribulose 5-phosphate <=> D-Xylulose 5-phosphate (R01529, EC 5.1.3.1). Catalysed by ribulose-phosphate 3-epimerase: rpe (PanNE5_19510).
5) D-Ribulose 5-phosphate <=> D-Ribose 5-phosphate. D-Ribose 5-phosphate <=> D-Ribulose 5-phosphate (R01056, EC 5.3.1.6). Catalysed by ribose 5-phosphate isomerase A: rpiA (PanNE5_40140).

## Entner-Doudoroff pathway, glucose-6P => glyceraldehyde-3P + pyruvate (module M00008, complete in this genome)
1) beta-D-Glucose 6-phosphate <=> D-Glucono-1,5-lactone 6-phosphate. beta-D-Glucose 6-phosphate + NADP+ <=> D-Glucono-1,5-lactone 6-phosphate + NADPH + H+ (R02736, EC 1.1.1.363, 1.1.1.49). Catalysed by glucose-6-phosphate 1-dehydrogenase: zwf (PanNE5_03990).
2) D-Glucono-1,5-lactone 6-phosphate <=> 6-Phospho-D-gluconate. D-Glucono-1,5-lactone 6-phosphate + H2O <=> 6-Phospho-D-gluconate (R02035, EC 3.1.1.31). Catalysed by 6-phosphogluconolactonase: pgl (PanNE5_03980).
3) 6-Phospho-D-gluconate <=> 2-Dehydro-3-deoxy-6-phospho-D-gluconate. 6-Phospho-D-gluconate <=> 2-Dehydro-3-deoxy-6-phospho-D-gluconate + H2O (R02036, EC 4.2.1.12). Catalysed by phosphogluconate dehydratase: edd_1 (PanNE5_04000), edd_2 (PanNE5_05660).
4) 2-Dehydro-3-deoxy-6-phospho-D-gluconate <=> D-Glyceraldehyde 3-phosphate + Pyruvate (R05605, EC 4.1.2.14). Catalysed by 2-dehydro-3-deoxyphosphogluconate aldolase / (4S)-4-hydroxy-2-oxoglutarate aldolase: eda (PanNE5_05650).

## Assimilatory sulfate reduction, sulfate => H2S (module M00176, complete in this genome)
1) Sulfate <=> Adenylyl sulfate. ATP + Sulfate <=> Diphosphate + Adenylyl sulfate (R00529, EC 2.7.7.4). Catalysed by bifunctional enzyme CysN/CysC: PanNE5_17210; sulfate adenylyltransferase subunit 1: cysN (PanNE5_02810); sulfate adenylyltransferase subunit 2: cysD-1 (PanNE5_02820), PanNE5_17220.
2) Adenylyl sulfate <=> 3'-Phosphoadenylyl sulfate. ATP + Adenylyl sulfate <=> ADP + 3'-Phosphoadenylyl sulfate (R00509, EC 2.7.1.25). Catalysed by bifunctional enzyme CysN/CysC: PanNE5_17210.
3) 3'-Phosphoadenylyl sulfate <=> Sulfite. Thioredoxin + 3'-Phosphoadenylyl sulfate <=> Thioredoxin disulfide + Sulfite + Adenosine 3',5'-bisphosphate (R02021, EC 1.8.4.8). Catalysed by phosphoadenosine phosphosulfate reductase: PanNE5_02830.
4) Sulfite <=> Hydrogen sulfide. Hydrogen sulfide + 3 NADP+ + 3 H2O <=> Sulfite + 3 NADPH + 3 H+ (R00858, EC 1.8.1.2). Catalysed by sulfite reductase (NADPH) flavoprotein alpha-component: cysJ (PanNE5_33380), PanNE5_34940; sulfite reductase (NADPH) hemoprotein beta-component: cysI_1 (PanNE5_33250), cysI_2 (PanNE5_33370).

## Catechol ortho-cleavage, catechol => 3-oxoadipate (module M00568, complete in this genome)
1) Catechol <=> cis,cis-Muconate. Catechol + Oxygen <=> cis,cis-Muconate (R00817, EC 1.13.11.1). Catalysed by catechol 1,2-dioxygenase: catA (PanNE5_25500).
2) cis,cis-Muconate <=> (S)-5-Oxo-2,5-dihydrofuran-2-acetate (R06989, EC 5.5.1.1). Catalysed by muconate cycloisomerase: catB (PanNE5_25480).
3) (S)-5-Oxo-2,5-dihydrofuran-2-acetate <=> 2-Oxo-2,3-dihydrofuran-5-acetate (R06990, EC 5.3.3.4). Catalysed by muconolactone D-isomerase: PanNE5_25460.
4) 2-Oxo-2,3-dihydrofuran-5-acetate <=> 3-Oxoadipate. 2-Oxo-2,3-dihydrofuran-5-acetate + H2O <=> 3-Oxoadipate (R02991, EC 3.1.1.24). Catalysed by 3-oxoadipate enol-lactonase: pcaD_2 (PanNE5_04570), pcaD_3 (PanNE5_09620), pcaD_4 (PanNE5_25470).

## Assimilatory nitrate reduction, nitrate => ammonia (module M00531, complete in this genome)
1) Nitrate <=> Nitrite. Nitrite + Acceptor + H2O <=> Nitrate + Reduced acceptor (R00798, EC 1.7.99.-). Catalysed by nitrate reductase / nitrite oxidoreductase, alpha subunit: narG (PanNE5_36290); nitrate reductase / nitrite oxidoreductase, beta subunit: narH (PanNE5_36300); assimilatory nitrate reductase catalytic subunit: PanNE5_25770; nitrate reductase gamma subunit: narI (PanNE5_36320).
2) Nitrite <=> Ammonia. Ammonia + 3 NAD+ + 2 H2O <=> Nitrite + 3 NADH + 3 H+ (R00787, EC 1.7.1.4). Catalysed by nitrite reductase [NAD(P)H] small subunit: nirD (PanNE5_25760); nitrite reductase [NAD(P)H] large subunit: nasD (PanNE5_25750). Alternatively: Ammonia + 3 NADP+ + 2 H2O <=> Nitrite + 3 NADPH + 3 H+ (R00789, EC 1.7.1.4). Catalysed by nitrite reductase [NAD(P)H] small subunit: nirD; nitrite reductase [NAD(P)H] large subunit: nasD.

## Phthalate degradation, phthalate => protocatechuate (module M00623, complete in this genome)
1) Phthalate <=> cis-4,5-Dihydroxycyclohexa-1(6),2-diene-1,2-dicarboxylate. Phthalate + Oxygen + NADH + H+ <=> cis-4,5-Dihydroxycyclohexa-1(6),2-diene-1,2-dicarboxylate + NAD+ (R03630, EC 1.14.12.7). Catalysed by phthalate 4,5-dioxygenase: PanNE5_13500; phthalate 4,5-dioxygenase reductase component: PanNE5_13560.
2) cis-4,5-Dihydroxycyclohexa-1(6),2-diene-1,2-dicarboxylate <=> 4,5-Dihydroxyphthalate. cis-4,5-Dihydroxycyclohexa-1(6),2-diene-1,2-dicarboxylate + NAD+ <=> 4,5-Dihydroxyphthalate + NADH + H+ (R05275, EC 1.3.1.64). Catalysed by phthalate 4,5-cis-dihydrodiol dehydrogenase: PanNE5_13510.
3) 4,5-Dihydroxyphthalate <=> 3,4-Dihydroxybenzoate. 4,5-Dihydroxyphthalate <=> 3,4-Dihydroxybenzoate + CO2 (R01635, EC 4.1.1.55). Catalysed by 4,5-dihydroxyphthalate decarboxylase: PanNE5_13540.

## Salicylate degradation, salicylate => gentisate (module M00638, complete in this genome)
1) Salicylate <=> 2,5-Dihydroxybenzoate. Salicylate + NADH + Oxygen + H+ <=> 2,5-Dihydroxybenzoate + NAD+ + H2O (R07709, EC 1.14.13.172). Catalysed by naphthalene 1,2-dioxygenase ferredoxin component: ndoA (PanNE5_24120); naphthalene 1,2-dioxygenase ferredoxin reductase component: PanNE5_24090; salicylate 5-hydroxylase large subunit: PanNE5_24100; salicylate 5-hydroxylase small subunit: PanNE5_24110. Alternatively: Salicylate + NADPH + Oxygen + H+ <=> 2,5-Dihydroxybenzoate + NADP+ + H2O (R07710, EC 1.14.13.172). Catalysed by naphthalene 1,2-dioxygenase ferredoxin component: ndoA; naphthalene 1,2-dioxygenase ferredoxin reductase component: PanNE5_24090; salicylate 5-hydroxylase large subunit: PanNE5_24100; salicylate 5-hydroxylase small subunit: PanNE5_24110.

## Reductive pentose phosphate cycle (Calvin cycle) (module M00165, partly present)
1) CO2 + D-Ribulose 1,5-bisphosphate <=> 3-Phospho-D-glycerate. Reaction R00024. No gene is listed for this step.
2) 3-Phospho-D-glycerate <=> 3-Phospho-D-glyceroyl phosphate. ATP + 3-Phospho-D-glycerate <=> ADP + 3-Phospho-D-glyceroyl phosphate (R01512, EC 2.7.2.3). Catalysed by phosphoglycerate kinase: pgk (PanNE5_26520).
3) 3-Phospho-D-glyceroyl phosphate <=> D-Glyceraldehyde 3-phosphate. D-Glyceraldehyde 3-phosphate + Orthophosphate + NAD+ <=> 3-Phospho-D-glyceroyl phosphate + NADH + H+ (R01061, EC 1.2.1.12). Catalysed by glyceraldehyde 3-phosphate dehydrogenase (phosphorylating): hexC (PanNE5_20440).
4) D-Glyceraldehyde 3-phosphate <=> Glycerone phosphate (R01015, EC 5.3.1.1). Catalysed by triosephosphate isomerase (TIM): tpiA (PanNE5_42290).
5) D-Glyceraldehyde 3-phosphate + Glycerone phosphate <=> D-Fructose 1,6-bisphosphate. D-Fructose 1,6-bisphosphate <=> Glycerone phosphate + D-Glyceraldehyde 3-phosphate (R01068, EC 4.1.2.13). Catalysed by fructose-bisphosphate aldolase, class II: cbbA (PanNE5_26540).
6) D-Fructose 1,6-bisphosphate <=> D-Fructose 6-phosphate. D-Fructose 1,6-bisphosphate + H2O <=> D-Fructose 6-phosphate + Orthophosphate (R00762, EC 3.1.3.11). Catalysed by fructose-1,6-bisphosphatase I: fbp_1 (PanNE5_28250).
7) D-Fructose 6-phosphate + D-Glyceraldehyde 3-phosphate <=> D-Erythrose 4-phosphate + D-Xylulose 5-phosphate. Reaction R01067 (tktA, PanNE5_36850, PanNE5_36860, PanNE5_43760, PanNE5_43770), as in step 1 of module M00007.
8) D-Erythrose 4-phosphate + Glycerone phosphate <=> Sedoheptulose 1,7-bisphosphate. Sedoheptulose 1,7-bisphosphate <=> Glycerone phosphate + D-Erythrose 4-phosphate (R01829, EC 4.1.2.13). Catalysed by fructose-bisphosphate aldolase, class II: cbbA.
9) From the product of step 7: D-Erythrose 4-phosphate + D-Fructose 6-phosphate <=> Sedoheptulose 7-phosphate + D-Glyceraldehyde 3-phosphate. Reaction R08575 (tal), as in step 2 of module M00007.
10) From the product of step 8: Sedoheptulose 1,7-bisphosphate <=> Sedoheptulose 7-phosphate. Reaction R01845. No gene is listed for this step.
11) Sedoheptulose 7-phosphate + D-Glyceraldehyde 3-phosphate <=> D-Ribose 5-phosphate + D-Xylulose 5-phosphate. Reaction R01641 (tktA, PanNE5_36850, PanNE5_36860, PanNE5_43760, PanNE5_43770), as in step 3 of module M00007.
12) D-Ribose 5-phosphate <=> D-Ribulose 5-phosphate. Reaction R01056 (rpiA), as in step 5 of module M00007.
13) From the product of step 11: D-Xylulose 5-phosphate <=> D-Ribulose 5-phosphate. Reaction R01529 (rpe), as in step 4 of module M00007.
14) D-Ribulose 5-phosphate <=> D-Ribulose 1,5-bisphosphate. Reaction R01523. No gene is listed for this step.

## Pentose phosphate pathway (Pentose phosphate cycle) (module M00004, partly present)
1) beta-D-Glucose 6-phosphate <=> D-Glucono-1,5-lactone 6-phosphate. Reaction R02736 (zwf), as in step 1 of module M00008. Alternatively: beta-D-Glucose 6-phosphate + NAD+ <=> D-Glucono-1,5-lactone 6-phosphate + NADH + H+ (R10907, EC 1.1.1.363). Catalysed by glucose-6-phosphate 1-dehydrogenase: zwf.
2) D-Glucono-1,5-lactone 6-phosphate <=> 6-Phospho-D-gluconate. Reaction R02035 (pgl), as in step 2 of module M00008.
3) 6-Phospho-D-gluconate <=> D-Ribulose 5-phosphate. Reaction R01528 or R10221. No gene is listed for this step.
4) D-Ribulose 5-phosphate <=> D-Xylulose 5-phosphate. Reaction R01529 (rpe), as in step 4 of module M00007.
5) From the product of step 3: D-Ribulose 5-phosphate <=> D-Ribose 5-phosphate. Reaction R01056 (rpiA), as in step 5 of module M00007.
6) D-Ribose 5-phosphate + D-Xylulose 5-phosphate <=> Sedoheptulose 7-phosphate + D-Glyceraldehyde 3-phosphate. Reaction R01641 (tktA, PanNE5_36850, PanNE5_36860, PanNE5_43760, PanNE5_43770), as in step 3 of module M00007.
7) Sedoheptulose 7-phosphate + D-Glyceraldehyde 3-phosphate <=> D-Erythrose 4-phosphate + D-Fructose 6-phosphate. Reaction R08575 (tal), as in step 2 of module M00007.
8) D-Erythrose 4-phosphate + D-Xylulose 5-phosphate <=> D-Fructose 6-phosphate + D-Glyceraldehyde 3-phosphate. Reaction R01067 (tktA, PanNE5_36850, PanNE5_36860, PanNE5_43760, PanNE5_43770), as in step 1 of module M00007.
9) D-Fructose 6-phosphate <=> alpha-D-Glucose 6-phosphate. alpha-D-Glucose 6-phosphate <=> D-Fructose 6-phosphate (R13199, EC 5.3.1.9). Catalysed by glucose-6-phosphate isomerase: pgi (PanNE5_34460).
10) alpha-D-Glucose 6-phosphate <=> beta-D-Glucose 6-phosphate (R02739, EC 5.3.1.9). Catalysed by glucose-6-phosphate isomerase: pgi.

## Reductive citrate cycle (Arnon-Buchanan cycle) (module M00173, partly present)
1) Acetyl-CoA <=> Pyruvate. Reaction R01196 or R10866. No gene is listed for this step.
2) Pyruvate <=> Phosphoenolpyruvate. ATP + Pyruvate + H2O <=> AMP + Phosphoenolpyruvate + Orthophosphate (R00199, EC 2.7.9.2). Catalysed by pyruvate, water dikinase: ppsA (PanNE5_38970).
3) Phosphoenolpyruvate <=> Oxaloacetate. Orthophosphate + Oxaloacetate <=> H2O + Phosphoenolpyruvate + CO2 (R00345, EC 4.1.1.31). Catalysed by phosphoenolpyruvate carboxylase: ppc (PanNE5_01890).
4) Oxaloacetate <=> (S)-Malate. Reaction R00342 (mdh), as in step 8 of module M00982.
5) (S)-Malate <=> Fumarate. Reaction R01082 (PanNE5_05040, fumC), as in step 7 of module M00982.
6) Fumarate <=> Succinate. Reaction R02164 (sdhA, sdhB-1, sdhB, sdhC, sdhD), as in step 6 of module M00982.
7) Succinate <=> Succinyl-CoA. ATP + Succinate + CoA <=> ADP + Orthophosphate + Succinyl-CoA (R00405, EC 6.2.1.5). Catalysed by succinyl-CoA synthetase alpha subunit: sucD (PanNE5_21180); succinyl-CoA synthetase beta subunit: sucC (PanNE5_21170).
8) Succinyl-CoA <=> 2-Oxoglutarate. Reaction R01197. No gene is listed for this step.
9) 2-Oxoglutarate <=> Isocitrate. Isocitrate + NADP+ <=> 2-Oxoglutarate + CO2 + NADPH + H+ (R00267, EC 1.1.1.42). Catalysed by isocitrate dehydrogenase: icdA (PanNE5_24040), icd2 (PanNE5_28800).
10) Isocitrate <=> cis-Aconitate. Isocitrate <=> cis-Aconitate + H2O (R01900, EC 4.2.1.3). Catalysed by aconitate hydratase 2 / 2-methylisocitrate dehydratase: acnB; aconitate hydratase A / 2-methylisocitrate dehydratase: acnA, citB_2.
11) cis-Aconitate <=> Citrate. Citrate <=> cis-Aconitate + H2O (R01325, EC 4.2.1.3). Catalysed by aconitate hydratase 2 / 2-methylisocitrate dehydratase: acnB; aconitate hydratase A / 2-methylisocitrate dehydratase: acnA, citB_2.
12) Citrate <=> (3S)-Citryl-CoA. Reaction R01322. No gene is listed for this step.
13) (3S)-Citryl-CoA <=> Oxaloacetate + Acetyl-CoA. Reaction R00354. No gene is listed for this step.

## Catechol meta-cleavage, catechol => acetyl-CoA / 4-methylcatechol => propanoyl-CoA (module M00569, partly present)
1) Catechol <=> 2-Hydroxymuconate semialdehyde. Reaction R00816. No gene is listed for this step.
2) 2-Hydroxymuconate semialdehyde <=> 2-Hydroxymuconate. 2-Hydroxymuconate semialdehyde + NAD+ + H2O <=> 2-Hydroxymuconate + NADH + H+ (R02762, EC 1.2.1.85). Catalysed by aminomuconate-semialdehyde/2-hydroxymuconate-6-semialdehyde dehydrogenase: PanNE5_28130.
3) 2-Hydroxymuconate <=> gamma-Oxalocrotonate (R03966, EC 5.3.2.6). Catalysed by 4-oxalocrotonate tautomerase: PanNE5_04160, PanNE5_24580, PanNE5_30070, PanNE5_36180.
4) gamma-Oxalocrotonate <=> 2-Hydroxy-2,4-pentadienoate. gamma-Oxalocrotonate <=> 2-Hydroxy-2,4-pentadienoate + CO2 (R02602, EC 4.1.1.77). Catalysed by 2-oxo-3-hexenedioate decarboxylase: PanNE5_04140.
5) 2-Hydroxy-2,4-pentadienoate <=> 4-Hydroxy-2-oxopentanoate. Reaction R02601 (mhpD_1, mhpD_2, mhpD_3), as in step 7 of module M00545.
6) 4-Hydroxy-2-oxopentanoate <=> Pyruvate + Acetaldehyde. Reaction R00750 (mhpE), as in step 8 of module M00545.
7) Acetaldehyde <=> Acetyl-CoA. Reaction R00228 (mhpF), as in step 9 of module M00545.
8) New starting compound: 4-Methylcatechol <=> 2-Hydroxy-5-methyl-cis,cis-muconic semialdehyde. Reaction R05295. No gene is listed for this step.
9) 2-Hydroxy-5-methyl-cis,cis-muconic semialdehyde <=> 2-Hydroxy-5-methyl-cis,cis-muconate. 2-Hydroxy-5-methyl-cis,cis-muconic semialdehyde + NAD+ + H2O <=> 2-Hydroxy-5-methyl-cis,cis-muconate + NADH + H+ (R05353, EC 1.2.1.85). Catalysed by aminomuconate-semialdehyde/2-hydroxymuconate-6-semialdehyde dehydrogenase: PanNE5_28130.
10) 2-Hydroxy-5-methyl-cis,cis-muconate <=> 2-Oxo-5-methyl-cis-muconate (R05389, EC 5.3.2.6). Catalysed by 4-oxalocrotonate tautomerase: PanNE5_04160, PanNE5_24580, PanNE5_30070, PanNE5_36180.
11) 2-Oxo-5-methyl-cis-muconate <=> 2-Hydroxy-cis-hex-2,4-dienoate. 2-Oxo-5-methyl-cis-muconate <=> 2-Hydroxy-cis-hex-2,4-dienoate + CO2 (R05374, EC 4.1.1.77). Catalysed by 2-oxo-3-hexenedioate decarboxylase: PanNE5_04140.
12) 2-Hydroxy-cis-hex-2,4-dienoate <=> 4-Hydroxy-2-oxohexanoic acid. Reaction R05864. No gene is listed for this step.
13) 4-Hydroxy-2-oxohexanoic acid <=> Pyruvate + Propanal. Reaction R05298. No gene is listed for this step.
14) Propanal <=> Propanoyl-CoA. Reaction R09097. No gene is listed for this step.

## Formaldehyde assimilation, serine pathway (module M00346, partly present)
1) Glycine <=> L-Serine. 5,10-Methylenetetrahydrofolate + Glycine + H2O <=> Tetrahydrofolate + L-Serine (R00945, EC 2.1.2.1). Catalysed by glycine hydroxymethyltransferase: glyA1 (PanNE5_27910).
2) L-Serine <=> Hydroxypyruvate. L-Serine + Glyoxylate <=> Hydroxypyruvate + Glycine (R00588, EC 2.6.1.45). Catalysed by alanine-glyoxylate transaminase / serine-glyoxylate transaminase / serine-pyruvate transaminase: PanNE5_27380.
3) Hydroxypyruvate <=> D-Glycerate. D-Glycerate + NAD+ <=> Hydroxypyruvate + NADH + H+ (R01388, EC 1.1.1.81). Catalysed by glyoxylate/hydroxypyruvate/2-ketogluconate reductase: PanNE5_22250.
4) D-Glycerate <=> 2-Phospho-D-glycerate. D-Glycerate + ATP <=> 2-Phospho-D-glycerate + ADP (R08572, EC 2.7.1.165). Catalysed by glycerate 2-kinase: PanNE5_30860.
5) 2-Phospho-D-glycerate <=> Phosphoenolpyruvate. 2-Phospho-D-glycerate <=> Phosphoenolpyruvate + H2O (R00658, EC 4.2.1.11). Catalysed by enolase 1/2/3: eno (PanNE5_42530).
6) Phosphoenolpyruvate <=> Oxaloacetate. Reaction R00345 (ppc), as in step 3 of module M00173.
7) Oxaloacetate <=> (S)-Malate. Reaction R00342 (mdh), as in step 8 of module M00982.
8) (S)-Malate <=> L-Malyl-CoA. Reaction R01256. No gene is listed for this step.
9) L-Malyl-CoA <=> Glyoxylate. Reaction R00473. No gene is listed for this step.
10) Glyoxylate <=> Glycine. Reaction R00588 (PanNE5_27380), as in step 2 of module M00346.

## Phenylacetate degradation, phenylaxetate => acetyl-CoA/succinyl-CoA (module M00878, partly present)
1) Phenylacetic acid <=> Phenylacetyl-CoA. ATP + Phenylacetic acid + CoA <=> AMP + Diphosphate + Phenylacetyl-CoA (R02539, EC 6.2.1.30). Catalysed by phenylacetate-CoA ligase: paaA_2 (PanNE5_19550).
2) Phenylacetyl-CoA <=> 2-(1,2-Epoxy-1,2-dihydrophenyl)acetyl-CoA. Phenylacetyl-CoA + Oxygen + NADPH + H+ <=> 2-(1,2-Epoxy-1,2-dihydrophenyl)acetyl-CoA + H2O + NADP+ (R09838, EC 1.14.13.149). Catalysed by ring-1,2-phenylacetyl-CoA epoxidase subunit PaaA: paaA_1 (PanNE5_17090); ring-1,2-phenylacetyl-CoA epoxidase subunit PaaB: paaB (PanNE5_17080); ring-1,2-phenylacetyl-CoA epoxidase subunit PaaC: paaC (PanNE5_17070); ring-1,2-phenylacetyl-CoA epoxidase subunit PaaD: paaD (PanNE5_17060); ring-1,2-phenylacetyl-CoA epoxidase subunit PaaE: paaE (PanNE5_17050).
3) 2-(1,2-Epoxy-1,2-dihydrophenyl)acetyl-CoA <=> 2-Oxepin-2(3H)-ylideneacetyl-CoA (R09837, EC 5.3.3.18). Catalysed by 2-(1,2-epoxy-1,2-dihydrophenyl)acetyl-CoA isomerase: PanNE5_19570.
4) 2-Oxepin-2(3H)-ylideneacetyl-CoA <=> 3-Oxo-5,6-dehydrosuberyl-CoA semialdehyde. Reaction R09836. No gene is listed for this step.
5) 3-Oxo-5,6-dehydrosuberyl-CoA semialdehyde <=> 3-Oxo-5,6-dehydrosuberyl-CoA. Reaction R09820. No gene is listed for this step.
6) 3-Oxo-5,6-dehydrosuberyl-CoA <=> 5-Carboxy-2-pentenoyl-CoA. 3-Oxo-5,6-dehydrosuberyl-CoA + CoA <=> 5-Carboxy-2-pentenoyl-CoA + Acetyl-CoA (R09839, EC 2.3.1.223). Catalysed by 2-(1,2-epoxy-1,2-dihydrophenyl)acetyl-CoA isomerase: PanNE5_19570.
7) 5-Carboxy-2-pentenoyl-CoA <=> (3S)-3-Hydroxyadipyl-CoA. 5-Carboxy-2-pentenoyl-CoA + H2O <=> (3S)-3-Hydroxyadipyl-CoA (R06942, EC 4.2.1.17). Catalysed by enoyl-CoA hydratase: paaF (PanNE5_19600).
8) (3S)-3-Hydroxyadipyl-CoA <=> 3-Oxoadipyl-CoA. (3S)-3-Hydroxyadipyl-CoA + NAD+ <=> 3-Oxoadipyl-CoA + NADH + H+ (R06941, EC 1.1.1.157). Catalysed by 3-hydroxybutyryl-CoA dehydrogenase: hbdA_1 (PanNE5_10050), hbdA_2 (PanNE5_31880), paaH (PanNE5_42030).
9) 3-Oxoadipyl-CoA <=> Succinyl-CoA. Succinyl-CoA + Acetyl-CoA <=> CoA + 3-Oxoadipyl-CoA (R00829, EC 2.3.1.16, 2.3.1.174). Catalysed by acetyl-CoA acyltransferase: PanNE5_05990; 3-oxoadipyl-CoA thiolase: pcaF_1 (PanNE5_07270), pcaF_2 (PanNE5_19580).

## Benzoate degradation, cyclohexanecarboxylic acid =>pimeloyl-CoA (module M00540, partly present)
1) Cyclohexane-1-carboxylate <=> Cyclohexane-1-carbonyl-CoA. Cyclohexane-1-carboxylate + CoA + ATP <=> Cyclohexane-1-carbonyl-CoA + AMP + Diphosphate (R05620, EC 6.2.1.-). Catalysed by cyclohexanecarboxylate-CoA ligase: PanNE5_25730.
2) Cyclohexane-1-carbonyl-CoA <=> Cyclohex-1-ene-1-carbonyl-CoA. Cyclohexane-1-carbonyl-CoA + Acceptor <=> Cyclohex-1-ene-1-carbonyl-CoA + Reduced acceptor (R05619, EC 1.3.-.-). Catalysed by cyclohexanecarboxyl-CoA dehydrogenase: PanNE5_25720.
3) Cyclohex-1-ene-1-carbonyl-CoA <=> 2-Hydroxycyclohexane-1-carbonyl-CoA. Reaction R05600. No gene is listed for this step.
4) 2-Hydroxycyclohexane-1-carbonyl-CoA <=> 2-Oxocyclohexane-1-carbonyl-CoA. 2-Hydroxycyclohexane-1-carbonyl-CoA + NAD+ <=> 2-Oxocyclohexane-1-carbonyl-CoA + NADH + H+ (R05582, EC 1.1.1.-). Catalysed by 2-hydroxycyclohexanecarboxyl-CoA dehydrogenase: PanNE5_25700.
5) 2-Oxocyclohexane-1-carbonyl-CoA <=> Pimeloyl-CoA. 2-Oxocyclohexane-1-carbonyl-CoA + H2O <=> Pimeloyl-CoA (R05592, EC 3.1.2.-). Catalysed by 2-ketocyclohexanecarboxyl-CoA hydrolase: menB (PanNE5_25710).

## Dimethylsulfoniopropionate (DMSP) degradation, demethylation pathway, DMSP => methanethiol (module M00990, partly present)
1) S,S-Dimethyl-beta-propiothetin <=> 3-(Methylthio)propanoate. Reaction R10333. No gene is listed for this step.
2) 3-(Methylthio)propanoate <=> 3-(Methylthio)propanoyl-CoA. ATP + 3-(Methylthio)propanoate + CoA <=> AMP + Diphosphate + 3-(Methylthio)propanoyl-CoA (R10820, EC 6.2.1.44). Catalysed by 3-(methylthio)propionyl---CoA ligase: PanNE5_31810, PanNE5_34560.
3) 3-(Methylthio)propanoyl-CoA <=> 3-(Methylthio)acryloyl-CoA. 3-(Methylthio)propanoyl-CoA + Acceptor <=> 3-(Methylthio)acryloyl-CoA + Reduced acceptor (R11130, EC 1.3.99.41). Catalysed by 3-(methylsulfanyl)propanoyl-CoA dehydrogenase: PanNE5_02250, PanNE5_06010, PanNE5_31850.
4) 3-(Methylthio)acryloyl-CoA <=> Methanethiol + Acetaldehyde. 3-(Methylthio)acryloyl-CoA + 2 H2O <=> Acetaldehyde + Methanethiol + CoA + CO2 (R10936, EC 4.2.1.155). Catalysed by (methylthio)acryloyl-CoA hydratase: fad (PanNE5_35710).

## Further reactions
- Acetyl-CoA <=> Malonyl-CoA. ATP + Acetyl-CoA + HCO3- <=> ADP + Orthophosphate + Malonyl-CoA (R00742, EC 6.4.1.2). Catalysed by acetyl-CoA carboxylase, biotin carboxylase subunit: accC (PanNE5_20200); acetyl-CoA carboxylase carboxyl transferase subunit beta: accD (PanNE5_41710); acetyl-CoA carboxylase biotin carboxyl carrier protein: accB (PanNE5_20210).
- 3-Hydroxypropionyl-CoA <=> Propenoyl-CoA. 3-Hydroxypropionyl-CoA <=> Propenoyl-CoA + H2O (R03045, EC 4.2.1.17). Catalysed by enoyl-CoA hydratase: paaF.
- Crotonoyl-CoA <=> (S)-3-Hydroxybutanoyl-CoA. (S)-3-Hydroxybutanoyl-CoA <=> Crotonoyl-CoA + H2O (R03026, EC 4.2.1.17). Catalysed by enoyl-CoA hydratase: paaF.
- (S)-3-Hydroxybutanoyl-CoA <=> Acetoacetyl-CoA. (S)-3-Hydroxybutanoyl-CoA + NAD+ <=> Acetoacetyl-CoA + NADH + H+ (R01975, EC 1.1.1.35). Catalysed by 3-hydroxyacyl-CoA dehydrogenase: PanNE5_06000, PanNE5_34610.
- Acetoacetyl-CoA <=> Acetyl-CoA. 2 Acetyl-CoA <=> CoA + Acetoacetyl-CoA (R00238, EC 2.3.1.16, 2.3.1.9). Catalysed by acetyl-CoA C-acetyltransferase: fadA (PanNE5_09810), PanNE5_13890, PanNE5_25310, PanNE5_31870, thlA (PanNE5_32010), phbA (PanNE5_33760), PanNE5_33810, PanNE5_34330, PanNE5_43680; acetyl-CoA acyltransferase: PanNE5_05990.
- Acetoacetyl-CoA <=> (R)-3-Hydroxybutanoyl-CoA. (R)-3-Hydroxybutanoyl-CoA + NADP+ <=> Acetoacetyl-CoA + NADPH + H+ (R01977, EC 1.1.1.36). Catalysed by acetoacetyl-CoA reductase: phbB-1 (PanNE5_33770), phbB-2 (PanNE5_35500).
